# De Novo Triacylglycerol Biosynthesis TG(16:1(9Z)/18:3(9Z,12Z,15Z)/22:5(4Z,7Z,10Z,13Z,16Z)) (SMP0089634, PW090654)

Organism: Rattus norvegicus
Category: Metabolic

## Summary
A triglyceride (TG, triacylglycerol, TAG, or triacylglyceride) is an ester derived from glycerol and three fatty acids. Triglycerides are the main constituents of body fat in humans and other animals, as well as vegetable fat. They are also present in the blood to enable the bidirectional transference of adipose fat and blood glucose from the liver, and are a major component of human skin oils (Wikipedia). De novo biosynthesis of triglycerides is also known as the phosphatidic acid pathway, and it is mainly associated with the liver and adipose tissue. All membrane-localized enzymes are coloured dark green in the image. First, dihydroxyacetone phosphate (or glycerone phosphate) from glycolysis is used by the cytosolic enzyme glycerol-3-phosphate dehydrogenase [NAD(+)] to synthesize sn-glycerol 3-phosphate. Second, the mitochondrial outer membrane enzyme glycerol-3-phosphate acyltransferase esterifies an acyl-group to the sn-1 position of sn-glycerol 3-phosphate to form 1-acyl-sn-glycerol 3-phosphate (lysophosphatidic acid or LPA). The next three steps are localized to the endoplasmic reticulum membrane. The enzyme 1-acyl-sn-glycerol-3-phosphate acyltransferase converts LPA into phosphatidic acid (1,2-diacyl-sn-glycerol 3-phosphate) by esterifying an acyl-group to the sn-2 position of the glycerol backbone. Next, magnesium-dependent phosphatidate phosphatase catalyzes the conversion of phosphatidic acid into diacylglycerol. Last, the enzyme diacylglycerol O-acyltransferase synthesizes triacylglycerol from diacylglycerol and a fatty acyl-CoA.

## Proteins
Glycerol-3-phosphate dehydrogenase [NAD(+)] (Gpd1l, D3ZAP9); Glycerol-3-phosphate acyltransferase 2, mitochondrial (Gpat2, D3ZI76); 1-acylglycerol-3-phosphate O-acyltransferase 1; Lipin 2; Diacylglycerol O-acyltransferase 1 (Dgat1, Q9ERM3)

## Metabolites
Coenzyme A; DG(16:1(9Z)/18:3(9Z,12Z,15Z)/0:0); Dihydroxyacetone phosphate; Glycerol 3-phosphate; Hydrogen Ion; LPA(16:1(9Z)/0:0); NAD; NADH; Osbondoyl-CoA; PA(16:1(9Z)/18:3(9Z,12Z,15Z)); Palmitoleyl-CoA; Phosphate; TG(16:1(9Z)/18:3(9Z,12Z,15Z)/22:5(4Z,7Z,10Z,13Z,16Z)); Water; alpha-Linolenoyl-CoA

## Reactions and transport
1. NADH + Dihydroxyacetone phosphate + Hydrogen Ion => NAD + Glycerol 3-phosphate; catalyst: Glycerol-3-phosphate dehydrogenase [NAD(+)], cytoplasmic (Gpd1l)
2. Palmitoleyl-CoA + Glycerol 3-phosphate => Coenzyme A + LPA(16:1(9Z)/0:0); catalyst: Glycerol-3-phosphate acyltransferase 2, mitochondrial (Gpat2)
3. Transport: LPA(16:1(9Z)/0:0) [Mitochondrial Outer Membrane] => LPA(16:1(9Z)/0:0) [Endoplasmic Reticulum Membrane]
4. LPA(16:1(9Z)/0:0) + alpha-Linolenoyl-CoA => Coenzyme A + PA(16:1(9Z)/18:3(9Z,12Z,15Z)); catalyst: 1-acylglycerol-3-phosphate O-acyltransferase 1
5. Water + PA(16:1(9Z)/18:3(9Z,12Z,15Z)) => DG(16:1(9Z)/18:3(9Z,12Z,15Z)/0:0) + Phosphate; catalyst: Lipin 2
6. Osbondoyl-CoA + DG(16:1(9Z)/18:3(9Z,12Z,15Z)/0:0) => Coenzyme A + TG(16:1(9Z)/18:3(9Z,12Z,15Z)/22:5(4Z,7Z,10Z,13Z,16Z)); catalyst: Diacylglycerol O-acyltransferase (Dgat1)

## Linked pathways
Glycolysis via Dihydroxyacetone phosphate